Lactobacillus aviarius strain UMNLAv97 (Tjmoutinho/Lactobacillus): Arginine and proline metabolism
Organism: Ligilactobacillus aviarius
7 reactions and 5 genes.
The model file names no subsystems; reactions are grouped by the subsystem or pathway that their identifiers have in BiGG, VMH, KEGG or MetaCyc, so a group may be only a fragment of its pathway.

1. L-glutamate 5-semialdehyde dehydratase (spontaneous) (rxn02374_c)
   L-Glutamate5-semialdehyde => H2O + H+ + 1-Pyrroline-5-carboxylate  (cytosol)

2. L-Arginine iminohydrolase (rxn00395_c), EC 3.5.3.6
   H2O + L-Arginine => NH3 + Citrulline  (cytosol)
   Genes: 1606__SBML_DOT@SBML_DOT__peg_._1239 or 1606__SBML_DOT@SBML_DOT__peg_._1239

3. 4-Guanidinobutanoate amidinohydrolase (rxn01462_c), EC 3.5.3.7
   H2O + 4-Guanidinobutanoate <=> Urea + GABA  (cytosol)
   Genes: 1606__SBML_DOT@SBML_DOT__peg_._301

4. N2-Acetyl-L-ornithine amidohydrolase (rxn00469_c), EC 3.5.1.14, 3.5.1.16
   H2O + N-Acetylornithine <=> Acetate + Ornithine  (cytosol)
   Genes: 1606__SBML_DOT@SBML_DOT__peg_._584

5. L-ornithine carboxy-lyase (putrescine-forming) (rxn00470_c), EC 4.1.1.17
   Ornithine + H+ => CO2 + Putrescine  (cytosol)
   Genes: 1606__SBML_DOT@SBML_DOT__peg_._719

6. Carbamoyl-phosphate:L-ornithine carbamoyltransferase (rxn01019_c), EC 2.1.3.3
   Ornithine + Carbamoylphosphate => Phosphate + H+ + Citrulline  (cytosol)
   Genes: 1606__SBML_DOT@SBML_DOT__peg_._1240

7. N2-succinyl-L-arginine iminohydrolase (decarboxylating) (rxn02927_c), EC 2.6.1.69, 3.5.3.23
   2 H2O + 2 H+ + N2-Succinyl-L-arginine => CO2 + 2 NH3 + N2-Succinyl-L-ornithine  (cytosol)
   Genes: 1606__SBML_DOT@SBML_DOT__peg_._1239